Pathway: Nucleotide metabolism - Pseudorhodoplanes sinuspersici
KEGG pathway psin01232
Organism: Pseudorhodoplanes sinuspersici (Prokaryotes > Bacteria > Alphaproteobacteria > Pseudorhodoplanes)
Projected from a reference pathway through KEGG orthologs, so not all of it need apply to this organism.
Class: Pathway map

## Deoxyribonucleotide biosynthesis, ADP/GDP/CDP/UDP => dATP/dGTP/dCTP/dUTP (module M00053, complete in this genome)
1. ADP => dADP. dADP + Thioredoxin disulfide + H2O <=> Thioredoxin + ADP (R02017, EC 1.17.4.1). Catalysed by ribonucleoside-diphosphate reductase alpha chain: CAK95_07770, CAK95_25340; ribonucleoside-diphosphate reductase beta chain: CAK95_07765.
2. dADP <=> dATP. ATP + dADP <=> ADP + dATP (R01137, EC 2.7.4.6). Catalysed by nucleoside-diphosphate kinase: CAK95_25740.
3. New starting compound: GDP => dGDP. dGDP + Thioredoxin disulfide + H2O <=> GDP + Thioredoxin (R02019, EC 1.17.4.1). Catalysed by ribonucleoside-diphosphate reductase alpha chain: CAK95_07770, CAK95_25340; ribonucleoside-diphosphate reductase beta chain: CAK95_07765.
4. dGDP <=> dGTP. ATP + dGDP <=> ADP + dGTP (R01857, EC 2.7.4.6). Catalysed by nucleoside-diphosphate kinase: CAK95_25740.
5. New starting compound: CDP => dCDP. dCDP + Thioredoxin disulfide + H2O <=> Thioredoxin + CDP (R02024, EC 1.17.4.1). Catalysed by ribonucleoside-diphosphate reductase alpha chain: CAK95_07770, CAK95_25340; ribonucleoside-diphosphate reductase beta chain: CAK95_07765.
6. dCDP <=> dCTP. ATP + dCDP <=> ADP + dCTP (R02326, EC 2.7.4.6). Catalysed by nucleoside-diphosphate kinase: CAK95_25740.
7. New starting compound: UDP <=> dUDP. dUDP + Thioredoxin disulfide + H2O <=> Thioredoxin + UDP (R02018, EC 1.17.4.1). Catalysed by ribonucleoside-diphosphate reductase alpha chain: CAK95_07770, CAK95_25340; ribonucleoside-diphosphate reductase beta chain: CAK95_07765.
8. dUDP <=> dUTP. ATP + dUDP <=> ADP + dUTP (R02331, EC 2.7.4.6). Catalysed by nucleoside-diphosphate kinase: CAK95_25740.

## Pyrimidine deoxyribonucleotide biosynthesis, UDP => dTTP (module M00938, complete in this genome)
1. UDP <=> dUDP. Reaction R02018 (CAK95_07770, CAK95_25340, CAK95_07765), as in step 7 of module M00053.
2. dUDP <=> dUTP. Reaction R02331 (CAK95_25740), as in step 8 of module M00053.
3. dUTP => dUMP. dUTP + H2O <=> dUMP + Diphosphate (R02100, EC 3.6.1.23). Catalysed by dUTP diphosphatase: CAK95_11020.
4. dUMP => dTMP. dUMP + 5,10-Methylenetetrahydrofolate <=> Dihydrofolate + dTMP (R02101, EC 2.1.1.45). Catalysed by thymidylate synthase: CAK95_14590.
5. dTMP => dTDP. ATP + dTMP <=> ADP + dTDP (R02094, EC 2.7.4.9). Catalysed by dTMP kinase: CAK95_23290.
6. dTDP <=> dTTP. ATP + dTDP <=> ADP + dTTP (R02093, EC 2.7.4.6). Catalysed by nucleoside-diphosphate kinase: CAK95_25740.

## Guanine ribonucleotide biosynthesis, IMP => GDP,GTP (module M00050, complete in this genome)
1. IMP => Xanthosine 5'-phosphate. IMP + NAD+ + H2O <=> Xanthosine 5'-phosphate + NADH + H+ (R01130, EC 1.1.1.205). Catalysed by IMP dehydrogenase: CAK95_26260.
2. Xanthosine 5'-phosphate => GMP. ATP + Xanthosine 5'-phosphate + Ammonia <=> AMP + Diphosphate + GMP (R01230, EC 6.3.5.2). Catalysed by GMP synthase (glutamine-hydrolysing): CAK95_03860, CAK95_08340, CAK95_26235. Alternatively: ATP + Xanthosine 5'-phosphate + L-Glutamine + H2O <=> AMP + Diphosphate + GMP + L-Glutamate (R01231, EC 6.3.5.2). Catalysed by GMP synthase (glutamine-hydrolysing): CAK95_03860, CAK95_08340, CAK95_26235.
3. GMP <=> GDP. ATP + GMP <=> ADP + GDP (R00332, EC 2.7.4.8). Catalysed by guanylate kinase: CAK95_25835.
4. GDP <=> GTP. ATP + GDP <=> ADP + GTP (R00330, EC 2.7.4.6). Catalysed by nucleoside-diphosphate kinase: CAK95_25740.

## Pyrimidine ribonucleotide biosynthesis, UMP => UDP/UTP,CDP/CTP (module M00052, complete in this genome)
1. UMP <=> UDP. ATP + UMP <=> ADP + UDP (R00158, EC 2.7.4.22). Catalysed by uridylate kinase: CAK95_22930.
2. UDP <=> UTP. ATP + UDP <=> ADP + UTP (R00156, EC 2.7.4.6). Catalysed by nucleoside-diphosphate kinase: CAK95_25740.
3. UTP => CTP. ATP + UTP + Ammonia <=> ADP + Orthophosphate + CTP (R00571, EC 6.3.4.2). Catalysed by CTP synthase: CAK95_23090. Alternatively: ATP + UTP + L-Glutamine + H2O <=> ADP + Orthophosphate + CTP + L-Glutamate (R00573, EC 6.3.4.2). Catalysed by CTP synthase: CAK95_23090.
4. CTP <=> CDP. ATP + CDP <=> ADP + CTP (R00570, EC 2.7.4.6). Catalysed by nucleoside-diphosphate kinase: CAK95_25740.

## Adenine ribonucleotide degradation, AMP => Urate (module M00958, complete in this genome)
1. AMP => IMP. Reaction R00181. No gene is listed for this step.
2. IMP => Inosine. IMP + H2O <=> Inosine + Orthophosphate (R01126, EC 3.1.3.5). Catalysed by 5'/3'-nucleotidase: CAK95_23860; 5'-nucleotidase / UDP-sugar diphosphatase: CAK95_16390.
3. From the substrate of step 1: AMP => Adenosine. AMP + H2O <=> Adenosine + Orthophosphate (R00183, EC 3.1.3.5). Catalysed by 5'/3'-nucleotidase: CAK95_23860; 5'-nucleotidase / UDP-sugar diphosphatase: CAK95_16390.
4. Adenosine => Inosine. Adenosine + H2O <=> Inosine + Ammonia (R01560, EC 3.5.4.4). Catalysed by purine-nucleoside/S-methyl-5'-thioadenosine phosphorylase / adenosine deaminase: CAK95_13495.
5. Inosine <=> Hypoxanthine. Inosine + Orthophosphate <=> Hypoxanthine + alpha-D-Ribose 1-phosphate (R01863, EC 2.4.2.1). Catalysed by purine-nucleoside phosphorylase: CAK95_06745; purine-nucleoside/S-methyl-5'-thioadenosine phosphorylase / adenosine deaminase: CAK95_13495.
6. Hypoxanthine => Xanthine. Hypoxanthine + NAD+ + H2O <=> Xanthine + NADH + H+ (R01768, EC 1.17.1.4). Catalysed by xanthine dehydrogenase YagR molybdenum-binding subunit: CAK95_26180; xanthine dehydrogenase YagS FAD-binding subunit: CAK95_26175; xanthine dehydrogenase FAD-binding subunit: CAK95_10050; xanthine dehydrogenase small subunit: CAK95_10005; xanthine dehydrogenase large subunit: CAK95_10010; xanthine dehydrogenase YagT iron-sulfur-binding subunit: CAK95_26170.
7. Xanthine => Urate. Xanthine + NAD+ + H2O <=> Urate + NADH + H+ (R02103, EC 1.17.1.4). Catalysed by xanthine dehydrogenase YagR molybdenum-binding subunit: CAK95_26180; xanthine dehydrogenase YagS FAD-binding subunit: CAK95_26175; xanthine dehydrogenase FAD-binding subunit: CAK95_10050; xanthine dehydrogenase small subunit: CAK95_10005; xanthine dehydrogenase large subunit: CAK95_10010; xanthine dehydrogenase YagT iron-sulfur-binding subunit: CAK95_26170.

## Adenine ribonucleotide biosynthesis, IMP => ADP,ATP (module M00049, complete in this genome)
1. IMP => N6-(1,2-Dicarboxyethyl)-AMP. GTP + IMP + L-Aspartate <=> GDP + Orthophosphate + N6-(1,2-Dicarboxyethyl)-AMP (R01135, EC 6.3.4.4). Catalysed by adenylosuccinate synthase: CAK95_28080.
2. N6-(1,2-Dicarboxyethyl)-AMP => AMP. N6-(1,2-Dicarboxyethyl)-AMP <=> Fumarate + AMP (R01083, EC 4.3.2.2). Catalysed by adenylosuccinate lyase: CAK95_20190.
3. AMP <=> ADP. ATP + AMP <=> 2 ADP (R00127, EC 2.7.4.3). Catalysed by adenylate kinase: CAK95_21340.
4. ADP <=> ATP. ATP + NDP <=> ADP + Nucleoside triphosphate (R00331, EC 2.7.4.6). Catalysed by nucleoside-diphosphate kinase: CAK95_25740.

## Guanine ribonucleotide degradation, GMP => Urate (module M00959, complete in this genome)
1. GMP => Guanosine. GMP + H2O <=> Guanosine + Orthophosphate (R01227, EC 3.1.3.5). Catalysed by 5'/3'-nucleotidase: CAK95_23860; 5'-nucleotidase / UDP-sugar diphosphatase: CAK95_16390.
2. Guanosine <=> Guanine. Guanosine + Orthophosphate <=> Guanine + alpha-D-Ribose 1-phosphate (R02147, EC 2.4.2.1). Catalysed by purine-nucleoside phosphorylase: CAK95_06745; purine-nucleoside/S-methyl-5'-thioadenosine phosphorylase / adenosine deaminase: CAK95_13495.
3. Guanine => Xanthine. Guanine + H2O <=> Xanthine + Ammonia (R01676, EC 3.5.4.3). Catalysed by guanine deaminase: CAK95_22165, CAK95_23100.
4. Xanthine => Urate. Reaction R02103 (CAK95_26180, CAK95_26175, CAK95_10050, CAK95_10005, CAK95_10010, CAK95_26170), as in step 7 of module M00958.

## Further reactions
AMP => Adenine. AMP + H2O <=> Adenine + D-Ribose 5-phosphate (R00182, EC 3.2.2.4). Catalysed by AMP nucleosidase: CAK95_20495.
Adenine <=> AMP. AMP + Diphosphate <=> Adenine + 5-Phospho-alpha-D-ribose 1-diphosphate (R00190, EC 2.4.2.7). Catalysed by adenine phosphoribosyltransferase: CAK95_00540.
Adenine => Hypoxanthine. Adenine + H2O <=> Hypoxanthine + Ammonia (R01244, EC 3.5.4.2). Catalysed by adenine deaminase: CAK95_22455; adenine deaminase: CAK95_12600.
dGTP => Deoxyguanosine. dGTP + H2O <=> Deoxyguanosine + Triphosphate (R01856, EC 3.1.5.1). Catalysed by dGTPase: CAK95_23915.
dGMP => Deoxyguanosine. dGMP + H2O <=> Deoxyguanosine + Orthophosphate (R01968, EC 3.1.3.5, 3.1.3.89). Catalysed by 5'/3'-nucleotidase: CAK95_23860; 5'-nucleotidase: CAK95_15660; 5'-nucleotidase / UDP-sugar diphosphatase: CAK95_16390.
Deoxyguanosine <=> Guanine. Deoxyguanosine + Orthophosphate <=> Guanine + 2-Deoxy-D-ribose 1-phosphate (R01969, EC 2.4.2.1). Catalysed by purine-nucleoside phosphorylase: CAK95_06745.
Guanine => GMP. GMP + Diphosphate <=> Guanine + 5-Phospho-alpha-D-ribose 1-diphosphate (R01229, EC 2.4.2.22). Catalysed by xanthine phosphoribosyltransferase: CAK95_20615.
dGMP <=> dGDP. ATP + dGMP <=> ADP + dGDP (R02090, EC 2.7.4.8). Catalysed by guanylate kinase: CAK95_25835.
Cytosine => Uracil. Cytosine + H2O <=> Uracil + Ammonia (R00974, EC 3.5.4.1). Catalysed by cytosine/creatinine deaminase: CAK95_27595, CAK95_28585, CAK95_28620.
Uracil => UMP. UMP + Diphosphate <=> Uracil + 5-Phospho-alpha-D-ribose 1-diphosphate (R00966, EC 2.4.2.9). Catalysed by uracil phosphoribosyltransferase: CAK95_27135.
UMP => Uridine. UMP + H2O <=> Uridine + Orthophosphate (R00963, EC 3.1.3.5). Catalysed by 5'/3'-nucleotidase: CAK95_23860; 5'-nucleotidase / UDP-sugar diphosphatase: CAK95_16390.
CMP => Cytidine. CMP + H2O <=> Cytidine + Orthophosphate (R00511, EC 3.1.3.5). Catalysed by 5'/3'-nucleotidase: CAK95_23860; 5'-nucleotidase / UDP-sugar diphosphatase: CAK95_16390.
CMP <=> CDP. ATP + CMP <=> ADP + CDP (R00512, EC 2.7.4.25). Catalysed by CMP/dCMP kinase: CAK95_10910.
Cytidine => Uridine. Cytidine + H2O <=> Uridine + Ammonia (R01878, EC 3.5.4.5). Catalysed by cytidine deaminase: CAK95_04050.
dUMP => dUDP. ATP + dUMP <=> ADP + dUDP (R02098, EC 2.7.4.9). Catalysed by dTMP kinase: CAK95_23290.
dUMP => Deoxyuridine. dUMP + H2O <=> Deoxyuridine + Orthophosphate (R02102, EC 3.1.3.5, 3.1.3.89). Catalysed by 5'/3'-nucleotidase: CAK95_23860; 5'-nucleotidase: CAK95_15660; 5'-nucleotidase / UDP-sugar diphosphatase: CAK95_16390.
dCMP => Deoxycytidine. dCMP + H2O <=> Deoxycytidine + Orthophosphate (R01664, EC 3.1.3.5, 3.1.3.89). Catalysed by 5'/3'-nucleotidase: CAK95_23860; 5'-nucleotidase: CAK95_15660; 5'-nucleotidase / UDP-sugar diphosphatase: CAK95_16390.
dCMP <=> dCDP. ATP + dCMP <=> ADP + dCDP (R01665, EC 2.7.4.25). Catalysed by CMP/dCMP kinase: CAK95_10910.
Deoxycytidine => Deoxyuridine. Deoxycytidine + H2O <=> Deoxyuridine + Ammonia (R02485, EC 3.5.4.5). Catalysed by cytidine deaminase: CAK95_04050.
dCTP => dUTP. dCTP + H2O <=> dUTP + Ammonia (R02325, EC 3.5.4.13). Catalysed by dCTP deaminase: CAK95_05800.
dTMP => Thymidine. dTMP + H2O <=> Thymidine + Orthophosphate (R01569, EC 3.1.3.5, 3.1.3.89). Catalysed by 5'/3'-nucleotidase: CAK95_23860; 5'-nucleotidase: CAK95_15660; 5'-nucleotidase / UDP-sugar diphosphatase: CAK95_16390.
dTTP => dTMP. dTTP + H2O <=> dTMP + Diphosphate (R11323, EC 3.6.1.9, 3.6.1.-). Catalysed by nucleoside triphosphate diphosphatase: CAK95_23250; nucleoside triphosphate pyrophosphatase: CAK95_08045, CAK95_11300.
Adenosine <=> Adenine. Adenosine + Orthophosphate <=> Adenine + alpha-D-Ribose 1-phosphate (R01561, EC 2.4.2.1). Catalysed by purine-nucleoside phosphorylase: CAK95_06745; purine-nucleoside/S-methyl-5'-thioadenosine phosphorylase / adenosine deaminase: CAK95_13495.
Xanthine => Xanthosine 5'-phosphate. Xanthosine 5'-phosphate + Diphosphate <=> Xanthine + 5-Phospho-alpha-D-ribose 1-diphosphate (R02142, EC 2.4.2.22). Catalysed by xanthine phosphoribosyltransferase: CAK95_20615.
Xanthosine 5'-phosphate => Xanthosine. Xanthosine 5'-phosphate + H2O <=> Xanthosine + Orthophosphate (R02719, EC 3.1.3.5). Catalysed by 5'/3'-nucleotidase: CAK95_23860; 5'-nucleotidase / UDP-sugar diphosphatase: CAK95_16390.
Xanthosine <=> Xanthine. Xanthosine + Orthophosphate <=> Xanthine + alpha-D-Ribose 1-phosphate (R02297, EC 2.4.2.1). Catalysed by purine-nucleoside phosphorylase: CAK95_06745.
ATP => AMP. ATP + H2O <=> AMP + Diphosphate (R00087, EC 3.6.1.9). Catalysed by nucleoside triphosphate diphosphatase: CAK95_23250.
GTP => GMP. GTP + H2O <=> GMP + Diphosphate (R00426, EC 3.6.1.9). Catalysed by nucleoside triphosphate diphosphatase: CAK95_23250.
UTP => UMP. UTP + H2O <=> UMP + Diphosphate (R00662, EC 3.6.1.9, 3.6.1.-). Catalysed by nucleoside triphosphate diphosphatase: CAK95_23250; nucleoside triphosphate pyrophosphatase: CAK95_08045, CAK95_11300.
CTP => CMP. CTP + H2O <=> CMP + Diphosphate (R00515, EC 3.6.1.9, 3.6.1.-). Catalysed by nucleoside triphosphate diphosphatase: CAK95_23250; nucleoside triphosphate pyrophosphatase: CAK95_08045, CAK95_11300.
XTP => Xanthosine 5'-phosphate. XTP + H2O <=> Xanthosine 5'-phosphate + Diphosphate (R02720, EC 3.6.1.66). Catalysed by XTP/dITP diphosphohydrolase: CAK95_08860.
dIDP <=> dITP. ATP + dIDP <=> ADP + dITP (R03530, EC 2.7.4.6). Catalysed by nucleoside-diphosphate kinase: CAK95_25740.
dITP => 2'-Deoxyinosine 5'-phosphate. dITP + H2O <=> 2'-Deoxyinosine 5'-phosphate + Diphosphate (R03531, EC 3.6.1.66). Catalysed by XTP/dITP diphosphohydrolase: CAK95_08860.
2'-Deoxyinosine 5'-phosphate => Deoxyinosine. 2'-Deoxyinosine 5'-phosphate + H2O <=> Deoxyinosine + Orthophosphate (R12958, EC 3.1.3.5, 3.1.3.89). Catalysed by 5'/3'-nucleotidase: CAK95_23860; 5'-nucleotidase: CAK95_15660; 5'-nucleotidase / UDP-sugar diphosphatase: CAK95_16390.
Deoxyinosine <=> Hypoxanthine. Deoxyinosine + Orthophosphate <=> Hypoxanthine + 2-Deoxy-D-ribose 1-phosphate (R02748, EC 2.4.2.1). Catalysed by purine-nucleoside phosphorylase: CAK95_06745.
IDP <=> ITP. ATP + IDP <=> ADP + ITP (R00722, EC 2.7.4.6). Catalysed by nucleoside-diphosphate kinase: CAK95_25740.
dAMP <=> dADP. ATP + dAMP <=> ADP + dADP (R01547, EC 2.7.4.3). Catalysed by adenylate kinase: CAK95_21340.
dAMP => Deoxyadenosine. dAMP + H2O <=> Deoxyadenosine + Orthophosphate (R02088, EC 3.1.3.5, 3.1.3.89). Catalysed by 5'/3'-nucleotidase: CAK95_23860; 5'-nucleotidase: CAK95_15660; 5'-nucleotidase / UDP-sugar diphosphatase: CAK95_16390.
Deoxyadenosine <=> Adenine. Deoxyadenosine + Orthophosphate <=> Adenine + 2-Deoxy-D-ribose 1-phosphate (R02557, EC 2.4.2.1). Catalysed by purine-nucleoside phosphorylase: CAK95_06745.

## Modules complete in this genome
Adenine ribonucleotide biosynthesis, IMP => ADP,ATP (M00049)
Guanine ribonucleotide biosynthesis, IMP => GDP,GTP (M00050)
Pyrimidine ribonucleotide biosynthesis, UMP => UDP/UTP,CDP/CTP (M00052)
Deoxyribonucleotide biosynthesis, ADP/GDP/CDP/UDP => dATP/dGTP/dCTP/dUTP (M00053)
Pyrimidine deoxyribonucleotide biosynthesis, UDP => dTTP (M00938)
Guanine ribonucleotide degradation, GMP => Urate (M00959)
Adenine ribonucleotide degradation, AMP => Urate (M00958)
